Flavonoid, isoflavonoid, and polyphenol metabolism in Escherichia coli BCE001 MS16
Subsystem of AGORA2 Escherichia coli BCE001 MS16, a genome-scale metabolic model of Escherichia coli BCE001 MS16, version 2.01. It holds 23 reactions and 21 genes.

- S-Adenosyl-L-methionine + zymosterol ⇌ S-Adenosyl-L-homocysteine + Fecosterol + proton in the cytosol. S-Adenosyl-L-methionine:zymosterol C-methyltransferase, encoded by WP_000816232.1 or ECBCE001MS16_RS14865.
- S-Adenosyl-L-methionine + Cycloartenol ⇌ 24-Methylenecycloartanol + S-Adenosyl-L-homocysteine + proton in the cytosol. S-Adenosyl-L-methionine: Cycloartenol Methyltransferase, encoded by WP_000816232.1 or ECBCE001MS16_RS14865.
- Protein N6,N6-dimethyl-L-lysine + S-Adenosyl-L-methionine ⇌ Protein N6,N6,N6-trimethyl-L-lysine + S-Adenosyl-L-homocysteine in the cytosol. S-Adenosyl-L-methionine:cytochrome-c-L-lysine N6-methyltransferase, encoded by ECBCE001MS16_RS11770.
- S-Adenosyl-L-methionine + Calmodulin L-lysine ⇌ S-Adenosyl-L-homocysteine + Calmodulin N6-methyl-L-lysine + proton in the cytosol. S-Adenosyl-L-methionine:calmodulin-L-lysine N6-methyltransferase, encoded by ECBCE001MS16_RS11770.
- 16-Methoxy-2,3-dihydro-3-hydroxytabersonine + S-Adenosyl-L-methionine ⇌ S-Adenosyl-L-homocysteine + Deacetoxyvindoline + proton in the cytosol. S-adenosyl-L-methionine:16-methoxy-2,3-dihydro-3-hydroxytabersonine N-methyltransferase, encoded by ECBCE001MS16_RS24890 or WP_000805455.1.
- S-Adenosyl-L-methionine + Apigenin ⇌ Acacetin + S-Adenosyl-L-homocysteine + proton in the cytosol. S-Adenosyl-L-methionine:5,7,4-trihydroxyflavone 4-O-methyltransferase, encoded by ECBCE001MS16_RS08785 or WP_000098911.1.
- Caffeoyl-CoA + Pelargonidin 3,5-di-beta-D-glucoside ⇌ Coenzyme A + proton + Pelargonidin 3-glucoside 5-caffeoylglucoside in the cytosol. hydroxycinnamoyl-CoA:anthocyanidin 3,5-diglucoside 5-O-glucoside-6-O-hydroxycinnamoyltransferase, encoded by ECBCE001MS16_RS20935.
- Caffeoyl-CoA + Delphinidin 3,5-diglucoside ⇌ Coenzyme A + Delphinidin 3-glucoside 5-caffoyl-glucoside + proton in the cytosol. hydroxycinnamoyl-CoA:anthocyanidin 3,5-diglucoside 5-O-glucoside-6-O-hydroxycinnamoyltransferase, encoded by ECBCE001MS16_RS20935.
- 4-coumaroyl-CoA(4-) + Pelargonidin 3,5-di-beta-D-glucoside ⇌ Pelargonidin 3-O-beta-D-glucoside 5-O-(6-coumaroyl-beta-D-glucoside) + Coenzyme A in the cytosol. hydroxycinnamoyl-CoA:anthocyanidin 3,5-diglucoside 5-O-glucoside-6-O-hydroxycinnamoyltransferase, encoded by ECBCE001MS16_RS20935.
- 4-coumaroyl-CoA(4-) + Delphinidin 3,5-diglucoside ⇌ Delphinidin 3-O-beta-D-glucoside 5-O-(6-coumaroyl-beta-D-glucoside) + Coenzyme A in the cytosol. hydroxycinnamoyl-CoA:anthocyanidin 3,5-diglucoside 5-O-glucoside-6-O-hydroxycinnamoyltransferase, encoded by ECBCE001MS16_RS20935.
- Caffeoyl-CoA + Cyanin ⇌ Cyanidin 3-glucoside 5-caffeoylglucoside + Coenzyme A + proton in the cytosol. hydroxycinnamoyl-CoA:anthocyanidin 3,5-diglucoside 5-O-glucoside-6-O-hydroxycinnamoyltransferase, encoded by ECBCE001MS16_RS20935.
- 4-coumaroyl-CoA(4-) + Cyanin ⇌ Cyanidin 3-O-beta-D-glucoside 5-O-(6-coumaroyl-beta-D-glucoside) + Coenzyme A in the cytosol. hydroxycinnamoyl-CoA:anthocyanidin 3,5-diglucoside 5-O-glucoside-6-O-hydroxycinnamoyltransferase, encoded by ECBCE001MS16_RS20935.
- Kievitone hydrate ⇌ Water + Kievitone in the cytosol. Kievitone-hydrate hydro-lyase, encoded by ECBCE001MS16_RS06680.
- 4-Methylumbelliferyl acetate + Water ⇌ Acetate + proton + Hymecromone in the cytosol. 4-Methylumbelliferyl-acetate acylhydrolase, encoded by WP_000801832.1 or ECBCE001MS16_RS01685.
- anthranilate + Malonyl-CoA ⇌ Coenzyme A + N-Malonylanthranilate in the cytosol. Malonyl-CoA:anthranilate N-malonyltransferase, encoded by ECBCE001MS16_RS00235 or WP_001186650.1.
- Nicotinamide adenine dinucleotide + (R)-Mandelate ⇌ Benzoylformate + proton + Nicotinamide adenine dinucleotide - reduced in the cytosol. (R)-mandelate:NAD+ 2-oxidoreductase, encoded by WP_000799956.1 or WP_001289162.1 or ECBCE001MS16_RS19145.
- O2 + Quercetin ⇌ 2-Protocatechoylphloroglucinolcarboxylate + carbon monoxide in the cytosol. quercetin:oxygen 2,3-oxidoreductase (decyclizing), encoded by WP_000639802.1.
- Water + Nicotinamide adenine dinucleotide + (R)-(+)-Citronellal ⇌ Citronellate + 2 proton + Nicotinamide adenine dinucleotide - reduced in the cytosol. (R)-(+)-Citronellal:NAD+ Oxidoreductase, encoded by ECBCE001MS16_RS19145 or WP_001289162.1 or WP_000799956.1.
- Water + Nicotinamide adenine dinucleotide + (S)-3,7-Dimethyloct-6-enal ⇌ Citronellate + 2 proton + Nicotinamide adenine dinucleotide - reduced in the cytosol. (S)-(-)-Citronellal:NAD+ Oxidoreductase, encoded by ECBCE001MS16_RS19145 or WP_001289162.1 or WP_000799956.1.
- Nicotinamide adenine dinucleotide phosphate + Thiomorpholine 3-carboxylate ⇌ 3,4-Dehydrothiomorpholine-3-carboxylate + proton + Nicotinamide adenine dinucleotide phosphate - reduced in the cytosol. thiomorpholine-3-carboxylate:NADP+ 5,6-oxidoreductase, encoded by ECBCE001MS16_RS04700 or WP_001028095.1.
- Nicotinamide adenine dinucleotide + Thiomorpholine 3-carboxylate ⇌ 3,4-Dehydrothiomorpholine-3-carboxylate + proton + Nicotinamide adenine dinucleotide - reduced in the cytosol. thiomorpholine-3-carboxylate:NAD+ 5,6-oxidoreductase, encoded by WP_001028095.1 or ECBCE001MS16_RS04700.
- Violaxanthin ⇌ Neoxanthin in the cytosol. violaxanthin-neoxanthin isomerase (epoxide-opening), encoded by ECBCE001MS16_RS03400 or ECBCE001MS16_RS24165.
- 9-cis-Neoxanthin ⇌ 9-cis-Violaxanthin in the cytosol. violaxanthin-neoxanthin isomerase (epoxide-opening), encoded by ECBCE001MS16_RS24165 or ECBCE001MS16_RS03400.

Genes: WP_000816232.1, ECBCE001MS16_RS14865, ECBCE001MS16_RS11770, ECBCE001MS16_RS20935, ECBCE001MS16_RS06680, WP_000801832.1, ECBCE001MS16_RS01685, ECBCE001MS16_RS00235, WP_001186650.1, ECBCE001MS16_RS24890, WP_000805455.1, WP_000799956.1, WP_001289162.1, ECBCE001MS16_RS19145, WP_000639802.1, ECBCE001MS16_RS08785, WP_000098911.1, ECBCE001MS16_RS04700, WP_001028095.1, ECBCE001MS16_RS03400, ECBCE001MS16_RS24165